A KEGG organism pathway
Organism: Paenibacillus roseipurpureus (Prokaryotes > Bacteria > Bacilli > Paenibacillus)
Projected from a reference pathway through KEGG orthologs, so not all of it need apply to this organism.

## Reaction sequence 1
1. Nitrate => Nitrite. Nitrite + Acceptor + H2O <=> Nitrate + Reduced acceptor (R00798, EC 1.7.99.-). Catalysed by assimilatory nitrate reductase catalytic subunit: MJB10_06705.
2. Nitrite => Ammonia. Ammonia + 3 NAD+ + 2 H2O <=> Nitrite + 3 NADH + 3 H+ (R00787, EC 1.7.1.4). Catalysed by nitrite reductase [NAD(P)H] small subunit: nirD (MJB10_06700); nitrite reductase [NAD(P)H] large subunit: nirB (MJB10_06695). Alternatively: Ammonia + 3 NADP+ + 2 H2O <=> Nitrite + 3 NADPH + 3 H+ (R00789, EC 1.7.1.4). Catalysed by nitrite reductase [NAD(P)H] small subunit: nirD; nitrite reductase [NAD(P)H] large subunit: nirB.

Name of this pathway: Nitrogen cycle - Paenibacillus roseipurpureus
KEGG pathway proo01310
Class: Pathway map

## Modules complete in this genome
* Assimilatory nitrate reduction, nitrate => ammonia (M00531)
